One subsystem of AGORA 1.03 Catenibacterium mitsuokai DSM 15897, a genome-scale metabolic model of Catenibacterium mitsuokai DSM 15897: 9 reactions and 12 genes.

- Water + Lactose 6-phosphate ⇌ 6-Phospho-D-galactose + D-glucose in the cytosol. 6-phospho-beta-galactosidase, no gene assigned.
- 6-Phospho-D-galactose ⇌ D-Tagatose 6-phosphate in the cytosol. galactose-6-phosphate isomerase, no gene assigned.
- Water + Lactose 6-phosphate → 6-Phospho-D-galactose + beta D-glucose in the cytosol. 6-phospho-beta-galactosidase, encoded by 451640.5.peg.173.
- Water + Lactose → D-Galactose + D-glucose in the cytosol. b-galactosidase (EC 3.2.1.108, 3.2.1.23), encoded by 451640.5.peg.112.
- ATP + D-Galactose → ADP + (2R,3R,4S,5R,6R)-3,4,5-trihydroxy-6-(hydroxymethyl)oxan-2-yl phosphate + proton in the cytosol. Galactokinase, encoded by 451640.5.peg.1389 or (451640.5.peg.175 and 451640.5.peg.1879 and 451640.5.peg.1927 and 451640.5.peg.556) or 451640.5.peg.1897.
- (2R,3R,4S,5R,6R)-3,4,5-trihydroxy-6-(hydroxymethyl)oxan-2-yl phosphate + proton + UTP ⇌ Diphosphate + UDP-D-galactose(2-) in the cytosol. Galactose-1-Phosphate Uridylyltransferase (EC 2.7.7.10, 2.7.7.64), encoded by 451640.5.peg.1929.
- UDPglucose ⇌ UDP-D-galactose(2-) in the cytosol. UDPglucose 4-Epimerase (EC 5.1.3.2), encoded by (451640.5.peg.1926 and 451640.5.peg.465) or 451640.5.peg.546.
- (2R,3R,4S,5R,6R)-3,4,5-trihydroxy-6-(hydroxymethyl)oxan-2-yl phosphate + UDPglucose ⇌ D-Glucose 1-phosphate + UDP-D-galactose(2-) in the cytosol. UDPglucose-Hexose-1-Phosphate Uridylyltransferase (EC 2.7.7.12), no gene assigned.
- D-Tagatose 1,6-biphosphate ⇌ Dihydroxyacetone phosphate + Glyceraldehyde 3-phosphate in the cytosol. Tagatose-bisphosphate aldolase (EC 4.1.2.40), no gene assigned.

Subsystem: Galactose metabolism